Bacterial secretion system - Wolbachia endosymbiont of Chrysomya megacephala
KEGG pathway wem03070
Organism: Wolbachia endosymbiont of Chrysomya megacephala (Prokaryotes > Bacteria > Alphaproteobacteria > Wolbachia)
Projected from a reference pathway through KEGG orthologs, so not all of it need apply to this organism.
Class: Environmental Information Processing > Membrane transport

Gram-negative bacteria secrete a wide range of proteins whose functions include biogenesis of organelles, such as pilli and flagella, nutrient acquisition, virulence, and efflux of drugs and other toxins. Six distinct secretion systems have been shown to mediate protein export through the inner and outer membranes of Gram-negative bacteria. These pathways are highly conserved throughout the Gram-negative bacterial species. In Gram-positive bacteria, secreted proteins are commonly translocated across the single membrane by the Sec pathway or the two-arginine (Tat) pathway.

Genes:
CAI20_00400: hypothetical protein [K12340]
CAI20_05820: protein translocase subunit SecD [K03072]
CAI20_04745: protein translocase subunit SecF [K03074]
CAI20_00160: preprotein translocase subunit SecE [K03073]
CAI20_03645: preprotein translocase subunit SecG [K03075]
CAI20_03420: preprotein translocase subunit SecY [K03076]
CAI20_03670: preprotein translocase subunit YajC [K03210]
CAI20_04735: membrane protein insertase YidC [K03217]
CAI20_05085: preprotein translocase subunit SecA [K03070; EC 7.4.2.8]
CAI20_03785: signal recognition particle-docking protein FtsY [K03110]
CAI20_02910: protein-export protein SecB [K03071]
CAI20_02620: signal recognition particle protein [K03106; EC 3.6.5.4]
CAI20_04495: twin-arginine translocase TatA/TatE family subunit [K03116]
CAI20_04325: twin-arginine translocase subunit TatC [K03118]
CAI20_00375: type IV secretion system protein VirB3 [K03198]
CAI20_02475: P-type conjugative transfer protein VirB9 [K03204]
CAI20_03745: P-type conjugative transfer protein VirB9 [K03204]
CAI20_00350: conjugal transfer protein [K03201]
CAI20_00355: conjugal transfer protein TrbL [K03201]
CAI20_00360: conjugal transfer protein TrbL [K03201]
CAI20_00365: conjugal transfer protein TraH [K03201]
CAI20_03740: type IV secretion system protein VirB8 [K03203]
CAI20_04210: conjugal transfer protein TraJ [K03203]
CAI20_03750: type VI secretion protein [K03195]
CAI20_00370: VirB4 family type IV secretion/conjugal transfer ATPase [K03199; EC 7.4.2.8]
CAI20_00540: type VI secretion protein [K03199; EC 7.4.2.8]
CAI20_03755: P-type DNA transfer ATPase VirB11 [K03196; EC 7.4.2.8]
CAI20_03760: type IV secretion system protein VirD4 [K03205; EC 7.4.2.8]
